Organism: Mus musculus
Category: Metabolic
Propagated by homology from PW041280

Description:
A triglyceride (TG, triacylglycerol, TAG, or triacylglyceride) is an ester derived from glycerol and three fatty acids. Triglycerides are the main constituents of body fat in humans and other animals, as well as vegetable fat. They are also present in the blood to enable the bidirectional transference of adipose fat and blood glucose from the liver, and are a major component of human skin oils. (Wikipedia) De novo biosynthesis of triglycerides is also known as the phosphatidic acid pathway, and it is mainly associated with the liver and adipose tissue. All membrane-localized enzymes are coloured dark green in the image. First, dihydroxyacetone phosphate (or glycerone phosphate) from glycolysis is used by the cytosolic enzyme glycerol-3-phosphate dehydrogenase [NAD(+)] to synthesize sn-glycerol 3-phosphate. Second, the mitochondrial outer membrane enzyme glycerol-3-phosphate acyltransferase esterifies an acyl-group to the sn-1 position of sn-glycerol 3-phosphate to form 1-acyl-sn-glycerol 3-phosphate (lysophosphatidic acid or LPA). The next three steps are localized to the endoplasmic reticulum membrane. The enzyme 1-acyl-sn-glycerol-3-phosphate acyltransferase converts LPA into phosphatidic acid (1,2-diacyl-sn-glycerol 3-phosphate) by esterifying an acyl-group to the sn-2 position of the glycerol backbone. Next, magnesium-dependent phosphatidate phosphatase catalyzes the conversion of phosphatidic acid into diacylglycerol. Last, the enzyme diacylglycerol O-acyltransferase synthesizes triacylglycerol from diacylglycerol and a fatty acyl-CoA.

Reactions among these elements:
1. Dihydroxyacetone phosphate + NADH => Glycerol 3-phosphate + NAD; enzyme: Glycerol-3-phosphate dehydrogenase [NAD(+)], cytoplasmic (Gpd1)
2. Isoeicosanoyl-CoA + Glycerol 3-phosphate => Coenzyme A + LysoPA(i-20:0/0:0); enzyme: Glycerol-3-phosphate acyltransferase (Gpam)
3. LysoPA(i-20:0/0:0) + Isododecanoyl-CoA => Coenzyme A + PA(i-20:0/i-12:0); enzyme: 1-Acyl-sn-glycerol-3-phosphate acyltransferase (Agpat2)
4. PA(i-20:0/i-12:0) + Water => DG(i-20:0/i-12:0/0:0) + Phosphate; enzyme: Phosphatidate phosphatase (Lpin1)
5. DG(i-20:0/i-12:0/0:0) + Anteisopentacosanoyl-CoA => TG(i-20:0/i-12:0/a-25:0) + Coenzyme A; enzyme: Diacylglycerol O-acyltransferase

Proteins:
Glycerol-3-phosphate dehydrogenase [NAD(+)], cytoplasmic (Gpd1, P13707)

Metabolites:
Anteisopentacosanoyl-CoA; Coenzyme A; DG(i-20:0/i-12:0/0:0); Dihydroxyacetone phosphate; Glycerol 3-phosphate; Hydrogen Ion; Isododecanoyl-CoA; Isoeicosanoyl-CoA; LysoPA(i-20:0/0:0); NAD; NADH; PA(i-20:0/i-12:0); Phosphate; TG(i-20:0/i-12:0/a-25:0); Water

Pathway: De Novo Triacylglycerol Biosynthesis TG(i-20:0/i-12:0/a-25:0) (PW149506)